Reactions with no subsystem in an organism that the file does not name (part 1 of 3)
Subsystem of Eubacterium_biforme (ChildrenGutMicrobialGEMs), a genome-scale metabolic model of an organism that the file does not name. It holds 425 reactions.

1. Lysophospholipase L2 (2-acylglycerophosphoglycerol, n-C18:1), EC 3.1.1.5
   H2O + 2-Acyl-sn-glycero-3-phosphoglycerol octadec-11-enoyl <=> H+ + octadecenoate + Glycerophosphoglycerol  (cytosol)

2. Lysophospholipase L1 (2-acylglycerophosphoglycerol, n-C16:1) (periplasm), EC 3.1.1.5
   H2O + 1-Acyl-sn-glycero-3-phosphoglycerol hexadec-9-enoyl <=> H+ + Glycerophosphoglycerol + hexadecenoate  (cytosol)

3. Lysophospholipase L1 (2-acylglycerophosphoglycerol, n-C18:1) (periplasm), EC 3.1.1.5
   H2O + 1-Acyl-sn-glycero-3-phosphoglycerol octadec-11-enoyl <=> H+ + octadecenoate + Glycerophosphoglycerol  (cytosol)

4. Lysophospholipase L1 (2-acylglycerophosphoglycerol, n-C14:1) (periplasm), EC 3.1.1.5
   H2O + 1-Acyl-sn-glycero-3-phosphoglycerol tetradec-7-enoyl <=> H+ + Glycerophosphoglycerol + tetradecenoate  (cytosol)

5. Lysophospholipase L1 (2-acylglycerophosphoglycerol, n-C18:0) (periplasm), EC 3.1.1.5
   H2O + 1-Acyl-sn-glycero-3-phosphoglycerol octadecanoyl <=> H+ + Glycerophosphoglycerol + ocdca  (cytosol)

6. Lysophospholipase L2 (2-acylglycerophosphotidate, n-C18:0), EC 3.1.1.5
   H2O + 2-octadecanoyl-sn-glycerol 3-phosphate <=> H+ + Glycerol-3-phosphate + ocdca  (cytosol)

7. Lysophospholipase L1 (2-acylglycerophosphotidate, n-C16:1) (periplasm), EC 3.1.1.5
   H2O + 1-hexadec-9-enoyl-sn-glycerol 3-phosphate <=> H+ + hexadecenoate + Glycerol-3-phosphate  (cytosol)

8. Lysophospholipase L2 (2-acylglycerophosphotidate, n-C18:1), EC 3.1.1.5
   H2O + 2-octadec-11-enoyl-sn-glycerol 3-phosphate <=> H+ + octadecenoate + Glycerol-3-phosphate  (cytosol)

9. isoheptadecanoyl-CDPdiacylglycerol:sn-glycerol-3-phosphate 3-phosphatidyltransferase, EC 2.7.8.5
   Glycerol-3-phosphate + CDP-1,2-diisoheptadecanoylglycerol <=> CMP + Diisoheptadecanoylphosphatidylglycerophosphate  (cytosol)

10. isoheptadecanoyl-Phosphatidylglycerophosphate phosphohydrolase, EC 3.1.3.27
   H2O + Diisoheptadecanoylphosphatidylglycerophosphate => H+ + Phosphate + Diisoheptadecanoylphosphatidylglycerol  (cytosol)
   Genes: unknown gene

11. isoheptadecanoyl-cardiolipin synthase
   2 Diisoheptadecanoylphosphatidylglycerol <=> Glycerol + Isoheptadecanoylcardiolipin (B. subtilis)  (cytosol)

12. isopentadecanoyl-cardiolipin synthase
   2 Diisopentadecanoylphosphatidylglycerol <=> Isopentadecanoylcardiolipin (B. subtilis) + Glycerol  (cytosol)

13. palmitoyl-cardiolipin synthase
   2 Phosphatidylglycerol dihexadecanoyl <=> Glycerol + Palmitoylcardiolipin (B. subtilis)  (cytosol)

14. anteisoheptadecanoyl-cardiolipin synthase
   2 Dianteisoheptadecanoylphosphatidylglycerol <=> Glycerol + Anteisoheptadecanoylcardiolipin (B. subtilis)  (cytosol)

15. anteisopentadecanoyl-cardiolipin synthase
   2 Dianteisopentadecanoylphosphatidylglycerol <=> Glycerol + Anteisopentadecanoylcardiolipin (B. subtilis)  (cytosol)

16. glycerol transport in/out via diffusion reversible
   Glycerol [cytosol] <=> Glycerol [extracellular]

17. myristoyl-cardiolipin synthase
   2 Phosphatidylglycerol ditetradecanoyl <=> Glycerol + Myristoylcardiolipin (B. subtilis)  (cytosol)

18. isohexadecanoyl-cardiolipin synthase
   2 Diisohexadecanoylphosphatidylglycerol <=> Glycerol + Isohexadecanoylcardiolipin (B. subtilis)  (cytosol)

19. isotetradecanoyl-cardiolipin synthase
   2 Diisotetradecanoylphosphatidylglycerol <=> Glycerol + Isotetradecanoylcardiolipin (B. subtilis)  (cytosol)

20. stearoyl-cardiolipin synthase
   2 Phosphatidylglycerol dioctadecanoyl <=> Glycerol + Stearoylcardiolipin (B. subtilis)  (cytosol)

21. Glycerophosphodiester phosphodiesterase (Glycerophosphoglycerol), EC 3.1.4.46
   Glycerol-3-phosphate + Glycerol => H2O + Glycerophosphoglycerol  (cytosol)
   Genes: unknown gene

22. Lysophospholipase L2 (2-acylglycerophosphoglycerol, n-C18:0), EC 3.1.1.5
   H2O + 2-Acyl-sn-glycero-3-phosphoglycerol octadecanoyl <=> H+ + Glycerophosphoglycerol + ocdca  (cytosol)

23. Lysophospholipase L1 (2-acylglycerophosphoethanolamine, n-C18:0) (periplasm), EC 3.1.1.5
   H+ + H2O + L-2-Lysophosphatidylethanolamine <=> Glycerophosphoethanolamine + ocdca  (cytosol)

24. Lysophospholipase L1 (2-acylglycerophosphoethanolamine, n-C16:1) (periplasm), EC 3.1.1.5
   H2O + 1-Acyl-sn-glycero-3-phosphoethanolamine hexadec-9-enoyl <=> H+ + hexadecenoate + Glycerophosphoethanolamine  (cytosol)

25. Lysophospholipase L1 (2-acylglycerophosphoethanolamine, n-C18:1) (periplasm), EC 3.1.1.5
   H2O + L-2-Lysophosphatidylethanolamine <=> H+ + octadecenoate + Glycerophosphoethanolamine  (cytosol)

26. Lysophospholipase L2 (2-acylglycerophosphoethanolamine, n-C18:1), EC 3.1.1.5
   H2O + 2-Acyl-sn-glycero-3-phosphoethanolamine octadec-11-enoyl <=> H+ + octadecenoate + Glycerophosphoethanolamine  (cytosol)

27. Lysophospholipase L1 (2-acylglycerophosphoethanolamine, n-C12:0) (periplasm), EC 3.1.1.5
   H2O + 1-Acyl-sn-glycero-3-phosphoethanolamine dodecanoyl <=> H+ + Glycerophosphoethanolamine + ddca  (cytosol)

28. Lysophospholipase L1 (2-acylglycerophosphoethanolamine, n-C16:0) (periplasm), EC 3.1.1.5
   H2O + 1-Acyl-sn-glycero-3-phosphoethanolamine hexadecanoyl <=> H+ + Glycerophosphoethanolamine + Palmitate  (cytosol)

29. Lysophospholipase L2 (2-acylglycerophosphoethanolamine, n-C16:0), EC 3.1.1.5
   H2O + 2-Acyl-sn-glycero-3-phosphoethanolamine (n-C16:0) <=> H+ + Glycerophosphoethanolamine + Palmitate  (cytosol)

30. Lysophospholipase L1 (2-acylglycerophosphotidate, n-C16:0) (periplasm), EC 3.1.1.5
   H2O + 1-hexadecanoyl-sn-glycerol 3-phosphate <=> H+ + Glycerol-3-phosphate + Palmitate  (cytosol)

31. anteisoheptadecanoyl-glycerol-3-phosphate O-acyltransferase, EC 2.3.1.15
   Glycerol-3-phosphate + fa12coa => CoA + 1-anteisoheptadecanoyl-sn-glycerol 3-phosphate  (cytosol)

32. anteisoheptadecanoyl-1-acylglycerol-3-phosphate O-acyltransferase, EC 2.3.1.51
   1-anteisoheptadecanoyl-sn-glycerol 3-phosphate + fa12coa => CoA + 1,2-dianteisoheptadecanoyl-sn-glycerol 3-phosphate  (cytosol)
   Genes: unknown gene

33. anteisoheptadecanoyl-phosphatidate cytidylyltransferase, EC 2.7.7.41
   CTP + 1,2-dianteisoheptadecanoyl-sn-glycerol 3-phosphate <=> PPi + CDP-1,2-dianteisoheptadecanoylglycerol  (cytosol)

34. anteisoheptadecanoyl-CDPdiacylglycerol:sn-glycerol-3-phosphate 3-phosphatidyltransferase, EC 2.7.8.5
   Glycerol-3-phosphate + CDP-1,2-dianteisoheptadecanoylglycerol <=> CMP + Dianteisoheptadecanoylphosphatidylglycerophosphate  (cytosol)

35. anteisoheptadecanoyl-Phosphatidylglycerophosphate phosphohydrolase, EC 3.1.3.27
   H2O + Dianteisoheptadecanoylphosphatidylglycerophosphate => H+ + Phosphate + Dianteisoheptadecanoylphosphatidylglycerol  (cytosol)
   Genes: unknown gene

36. GramPositiveBiomass auto biomass
   0.186842 L-Threonine + 0.409331 Glycine + 41.2914 ATP + 0.00793966 CoA + 37.16 H2O + 0.00793966 NAD + 0.0181637 TTP + 0.113498 L-Methionine + 0.267561 L-Alanine + 0.307716 L-Valine + 0.00793966 Mg + 0.0424026 GTP + 0.00793966 NADP + 0.00793966 Riboflavin + 0.261005 L-Glutamate + 0.148326 L-Aspartate + 0.193398 L-Arginine + 0.0261242 CTP + 0.161028 L-Proline + 0.00180606 Bactoprenyl diphosphate + 0.00180606 Peptidoglycan polymer (n subunits) + 0.056954 L-Cysteine + 0.261005 L-Glutamine + 0.0181637 dATP + 0.00793966 Spermidine + 0.34746 L-Leucine + 0.11104 L-Tyrosine + 0.00180606 Isoheptadecanoyllipoteichoic acid (n=24), linked, unsubstituted + 0.00793966 Tetrahydrofolate + 0.00793966 K+ + Protein biosynthesis + 0.00180606 Anteisoheptadecanoyllipoteichoic acid (n=24), linked, N-acetyl-D-glucosamine + 0.00180606 Anteisoheptadecanoyllipoteichoic acid (n=24), linked, unsubstituted + 0.00793966 10-Formyltetrahydrofolate + 0.00793966 ACP + 0.0282247 UTP + DNA replication + 0.148326 L-Asparagine + 0.00858713 Isoheptadecanoylcardiolipin (B. subtilis) + 0.00858713 Diisoheptadecanoylphosphatidylglycerol + 0.00793966 FAD + 0.00858713 Dianteisoheptadecanoylphosphatidylglycerol + 0.00858713 Anteisoheptadecanoylcardiolipin (B. subtilis) + 0.00793966 Ubiquinone-8 + 0.00180606 Stearoyllipoteichoic acid (n=24), linked, unsubstituted + 0.00180606 Stearoyllipoteichoic acid (n=24), linked, N-acetyl-D-glucosamine + RNA transcription + 0.270429 L-Isoleucine + 0.00180606 glycerol teichoic acid (n=45), linked, glucose substituted + 0.176189 L-Phenylalanine + 0.00871455 dGTP + 0.323695 L-Lysine + 0.0819482 L-Histidine + 0.216753 L-Serine + 0.00793966 Fe2+ + 0.00793966 Cl- + 0.00793966 GSH + 0.00871455 dCTP + 0.00793966 S-Adenosyl-L-methionine + 0.00793966 Menaquinone 8 + 0.00180606 Isoheptadecanoyllipoteichoic acid (n=24), linked, N-acetyl-D-glucosamine + 0.00793966 Sulfate + 0.00180606 glycerol teichoic acid (n=45), linked, unsubstituted + 0.00793966 TPP + 0.00793966 Cu2+ + 0.00793966 Co2+ + 0.00858713 Stearoylcardiolipin (B. subtilis) + 0.00858713 Phosphatidylglycerol dioctadecanoyl + 0.00180606 glycerol teichoic acid (n=45), linked, D-ala substituted + 0.00793966 Putrescine + 0.00793966 fe3 + 0.00180606 Stearoyllipoteichoic acid (n=24), linked, glucose substituted + 0.00793966 2-Demethylmenaquinone 8 + 0.00858713 Diisoheptadecanoylphosphatidylethanolamine + 0.00793966 Zn2+ + 0.00858713 Dianteisoheptadecanoylphosphatidylethanolamine + 0.00793966 Siroheme + 0.00793966 5-Methyltetrahydrofolate + 0.00180606 Isoheptadecanoyllipoteichoic acid (n=24), linked, glucose substituted + 0.00180606 Isoheptadecanoyllipoteichoic acid (n=24), linked, D-alanine substituted + 0.00793966 Mn2+ + 0.00180606 Anteisoheptadecanoyllipoteichoic acid (n=24), linked, glucose substituted + 0.0544956 L-Tryptophan + 0.00180606 Anteisoheptadecanoyllipoteichoic acid (n=24), linked, D-alanine substituted + 0.00180606 Stearoyllipoteichoic acid (n=24), linked, D-alanine substituted + 0.00793966 Ca2+ + 0.00793966 Pyridoxal phosphate + 0.00180606 tcam + 0.00793966 Calomide + 0.00858713 phosphatidylethanolamine dioctadecanoyl + 0.00793966 Heme => 0.184903 PPi + 41.257 H+ + 41.257 ADP + 41.2491 Phosphate + 0.00722423 Peptidoglycan polymer (n-1 subunits) + 0.00793966 Dimethylbenzimidazole + 0.00793966 Cobinamide + 0.00793966 apo-ACP + Biomass  (cytosol)

37. Peptidoglycan subunit synthesis
   Peptidoglycan polymer (n-1 subunits) + Undecaprenyl-diphospho-N-acetylmuramoyl--N-acetylglucosamine-L-ala-D-glu-meso-2-6-diaminopimeloyl-D-ala-D-ala <=> Bactoprenyl diphosphate + Peptidoglycan polymer (n subunits)  (cytosol)

38. Teichoic acid (glucose substituted) export, EC 3.6.3.40
   Peptidoglycan polymer (n-1 subunits) + Prenol-45n teichoic acid-glucose substituted <=> Undecaprenylphosphate + glycerol teichoic acid (n=45), linked, glucose substituted  (cytosol)

39. Teichoic acid (unsubstituted) export, EC 3.6.3.40
   Peptidoglycan polymer (n-1 subunits) + Prenol-45n teichoic acid <=> Undecaprenylphosphate + glycerol teichoic acid (n=45), linked, unsubstituted  (cytosol)

40. UDP-N-acetylglucosamine:undecaprenylphosphate N-acetylglucosamine -1-phosphate transferase, EC 2.7.8.33
   UDP-N-acetylglucosamine + Undecaprenylphosphate <=> UMP + Undecaprenyl diphospho N-acetyl-glucosamine  (cytosol)

41. UDP-N-acetyl-D-mannosamine:N-acetyl-beta-D-, EC 2.4.1.187
   Undecaprenyl diphospho N-acetyl-glucosamine + UDP-N-acetyl-D-mannosamine => UDP + N-Acetyl-beta-D-mannosaminyl-1,4-N-acetyl-D- glucosaminyldiphosphoundecaprenol  (cytosol)
   Genes: unknown gene

42. CDP-glycerol:poly(glycerophosphate) glycerophosphotransferase, EC 2.7.8.12
   45 CDPglycerol + N-Acetyl-beta-D-mannosaminyl-1,4-N-acetyl-D- glucosaminyldiphosphoundecaprenol <=> 45 CMP + Prenol-45n teichoic acid  (cytosol)

43. Poly(glycerol-phosphate) alpha-glucosyltransferase, EC 2.4.1.52
   Prenol-45n teichoic acid + 45 UDP-glucose => 45 UDP + Prenol-45n teichoic acid-glucose substituted  (cytosol)
   Genes: unknown gene

44. D-alanine-poly(phosphoribitol) ligase, EC 6.1.1.13
   45 ATP + 45 D-Alanine + Prenol-45n teichoic acid => 45 PPi + 45 AMP + Prenol-45n teichoic acid-alanine substituted  (cytosol)
   Genes: unknown gene

45. Teichoic acid (D-alanine substituted) export, EC 3.6.3.40
   Peptidoglycan polymer (n-1 subunits) + Prenol-45n teichoic acid-alanine substituted <=> Undecaprenylphosphate + glycerol teichoic acid (n=45), linked, D-ala substituted  (cytosol)

46. anteisoheptadecanoyl-CDPdiacylglycerol-serine O-phosphatidyltransferase, EC 2.7.8.8
   CDP-1,2-dianteisoheptadecanoylglycerol + L-Serine => H+ + CMP + Dianteisoheptadecanoylphosphatidylserine  (cytosol)
   Genes: unknown gene

47. anteisoheptadecanoyl-phosphatidylserine decarboxylase, EC 4.1.1.65
   2 H+ + Dianteisoheptadecanoylphosphatidylserine => CO2 + Dianteisoheptadecanoylphosphatidylethanolamine  (cytosol)
   Genes: unknown gene

48. anteisoheptadecanoyl-Diacylglycerol kinase, EC 2.7.1.107
   ATP + 1,2-Dianteisoheptadecanoyl-sn-glycerol <=> ADP + 1,2-dianteisoheptadecanoyl-sn-glycerol 3-phosphate  (cytosol)

49. myristoyl-glycerol-3-phosphate O-acyltransferase, EC 2.3.1.15
   Glycerol-3-phosphate + Myristoyl-CoA => CoA + 1-tetradecanoyl-sn-glycerol 3-phosphate  (cytosol)

50. Lysophospholipase L1 (2-acylglycerophosphotidate, n-C14:0) (periplasm), EC 3.1.1.5
   H2O + 1-tetradecanoyl-sn-glycerol 3-phosphate <=> H+ + Glycerol-3-phosphate + Myristic acid  (cytosol)

51. glycerol-3-phosphate acyltransferase (C16:0), EC 2.3.1.15
   Glycerol-3-phosphate + Palmitoyl-ACP => ACP + 1-hexadecanoyl-sn-glycerol 3-phosphate  (cytosol)

52. glycerol-3-phosphate acyltransferase (C18:0), EC 2.3.1.15
   Glycerol-3-phosphate + Octadecanoyl-ACP <=> ACP + 1-octadecanoyl-sn-glycerol 3-phosphate  (cytosol)

53. C180SN
   7 CO2 + 8 H2O + 16 NADP + 7 ACP + Octadecanoyl-ACP => 23 H+ + 16 NADPH + Acetoacetyl-ACP + 7 Malonyl-acyl-carrierprotein-  (cytosol)
   Genes: unknown gene

54. beta-ketoacyl-ACP synthase (2), EC 2.3.1.180
   CO2 + CoA + Acetoacetyl-ACP => H+ + Acetyl-CoA + Malonyl-acyl-carrierprotein-  (cytosol)
   Genes: unknown gene

55. rxn05938, EC 1.2.7.1
   H+ + CO2 + Acetyl-CoA + Reducedferredoxin <=> CoA + Pyruvate + Oxidizedferredoxin  (cytosol)

56. cellobiose transport via PEP:Pyr PTS
   Phosphoenolpyruvate [cytosol] + CELB [extracellular] <=> Pyruvate [cytosol] + cellobiose 6-phoshate [cytosol]

57. Galactitol transport via PEP:Pyr PTS
   Phosphoenolpyruvate [cytosol] + Dulcose [extracellular] <=> Pyruvate [cytosol] + Galactitol 1-phosphate [cytosol]

58. Lactose transport via PEP:Pyr PTS
   Phosphoenolpyruvate [cytosol] + LACT [extracellular] <=> Pyruvate [cytosol] + Lactose-6-phosphate [cytosol]

59. Glucose-phosphotransferase (PTS) system
   Phosphoenolpyruvate [cytosol] + D-Glucose [extracellular] <=> Pyruvate [cytosol] + D-glucose-6-phosphate [cytosol]

60. D-fructose transport via PEP:Pyr PTS
   Phosphoenolpyruvate [cytosol] + D-Fructose [extracellular] <=> Pyruvate [cytosol] + D-fructose-1-phosphate [cytosol]

61. salicin transport via PEP:Pyr PTS
   Phosphoenolpyruvate [cytosol] + Salicin [extracellular] <=> Pyruvate [cytosol] + Salicin-6P [cytosol]

62. mannitol transport via PEP:Pyr PTS
   Phosphoenolpyruvate [cytosol] + D-Mannitol [extracellular] <=> Pyruvate [cytosol] + D-mannitol-1-phosphate [cytosol]

63. D-sorbitol transport via PEP:Pyr PTS
   Phosphoenolpyruvate [cytosol] + Sorbitol [extracellular] <=> Pyruvate [cytosol] + Sorbitol 6-phosphate [cytosol]

64. D-glucosamine transport via PEP:Pyr PTS
   Phosphoenolpyruvate [cytosol] + GLUM [extracellular] <=> Pyruvate [cytosol] + D-Glucosamine phosphate [cytosol]

65. N-Acetyl-D-glucosamine transport via PEP:Pyr PTS
   Phosphoenolpyruvate [cytosol] + N-Acetyl-D-glucosamine [extracellular] <=> N-Acetyl-D-glucosamine 6-phosphate [cytosol] + Pyruvate [cytosol]

66. trehalose transport via PEP:Pyr PTS, EC 2.7.1.69
   Phosphoenolpyruvate [cytosol] + TRHL [extracellular] <=> Pyruvate [cytosol] + Trehalose 6-phosphate [cytosol]

67. D-mannose transport via PEP:Pyr PTS
   Phosphoenolpyruvate [cytosol] + D-Mannose [extracellular] <=> Pyruvate [cytosol] + D-mannose-6-phosphate [cytosol]

68. sucrose transport via PEP:Pyr PTS
   Phosphoenolpyruvate [cytosol] + Sucrose [extracellular] <=> Pyruvate [cytosol] + 6-Phosphosucrose [cytosol]

69. maltose transport via PEP:Pyr PTS
   Phosphoenolpyruvate [cytosol] + Maltose [extracellular] <=> Pyruvate [cytosol] + maltose-6-phosphate [cytosol]

70. arbutin transport via PEP:Pyr PTS
   Phosphoenolpyruvate [cytosol] + Ursin [extracellular] <=> Pyruvate [cytosol] + Arbutin-6P [cytosol]

71. Arbutin 6-phosphate glucohydrolase, EC 3.2.1.86
   H2O + Arbutin-6P <=> D-glucose-6-phosphate + Quinol  (cytosol)

72. D-Glucose-6-phosphate ketol-isomerase, EC 5.3.1.9
   D-glucose-6-phosphate <=> D-fructose-6-phosphate  (cytosol)

73. D-Mannose-6-phosphate ketol-isomerase, EC 5.3.1.8
   D-mannose-6-phosphate <=> D-fructose-6-phosphate  (cytosol)

74. Salicin 6-phosphate glucohydrolase, EC 3.2.1.86
   H2O + Salicin-6P => D-glucose-6-phosphate + Saligenin  (cytosol)

75. 6-Phospho-beta-D-glucosyl-(1,4)-D-gluxose glucohydrolase, EC 3.2.1.86
   H2O + cellobiose 6-phoshate => D-Glucose + D-glucose-6-phosphate  (cytosol)

76. Lactose galactohydrolase, EC 3.2.1.108
   H2O + LACT <=> D-Glucose + Galactose  (cytosol)

77. Amylomaltase (maltotriose), EC 2.4.1.25
   Maltose + Amylotriose <=> D-Glucose + Maltotetraose  (cytosol)

78. Amylomaltase (maltohexaose), EC 2.4.1.25
   Maltose + Maltohexaose <=> D-Glucose + Maltoheptaose  (cytosol)

79. Amylomaltase (maltotetraose), EC 2.4.1.25
   Maltose + Maltotetraose <=> D-Glucose + Maltopentaose  (cytosol)

80. Amylomaltase (maltopentaose), EC 2.4.1.25
   Maltose + Maltopentaose <=> D-Glucose + Maltohexaose  (cytosol)

81. 5-methyl-hexanoyl-ACP:malonyl-[acyl-carrier-protein] C-acyltransferase (decarboxylating), EC 2.3.1.0
   H+ + 5-methyl-hexanoyl-ACP + Malonyl-acyl-carrierprotein- => CO2 + ACP + 7-methyl-3-oxo-octanoyl-ACP  (cytosol)
   Genes: unknown gene

82. 3-methylbutanoyl-CoA:[acyl-carrier-protein] transferase, EC 2.3.1.0
   ACP + Isovaleryl-CoA => CoA + isovaleryl-ACP  (cytosol)
   Genes: unknown gene

83. 3-methylbutanoyl-ACP:malonyl-[acyl-carrier-protein] C-acyltransferase (decarboxylating), EC 2.3.1.0
   H+ + Malonyl-acyl-carrierprotein- + isovaleryl-ACP => CO2 + ACP + 5-methyl-3-oxo-hexanoyl-ACP  (cytosol)
   Genes: unknown gene

84. 2-methylbutanoyl-CoA:[acyl-carrier-protein] transferase, EC 2.3.1.0
   ACP + 2-Methylbutyryl-CoA => CoA + 2-methylbutyryl-ACP  (cytosol)
   Genes: unknown gene

85. 4-methyl-3-oxo-hexanoyl-ACP:malonyl-[acyl-carrier-protein] C-acyltransferase (decarboxylating), EC 2.3.1.0
   H+ + Malonyl-acyl-carrierprotein- + 2-methylbutyryl-ACP => CO2 + ACP + 4-methyl-3-oxo-hexanoyl-ACP  (cytosol)
   Genes: unknown gene

86. 4-methyl-3-oxo-hexanoyl-ACP:NADP+ oxidoreductase, EC 1.1.1.0
   H+ + NADPH + 4-methyl-3-oxo-hexanoyl-ACP <=> NADP + 4-methyl-3-hydroxy-hexanoyl-ACP  (cytosol)

87. 4-methyl-3-hydroxy-hexanoyl-ACP hydro-lyase, EC 4.2.1.0
   4-methyl-3-hydroxy-hexanoyl-ACP => H2O + 4-methyl-trans-hex-2-enoyl-ACP  (cytosol)
   Genes: unknown gene

88. 4-methyl-trans-hex-2-enoyl-ACP:NAD+ oxidoreductase (A-specific), EC 1.3.1.0
   H+ + NADH + 4-methyl-trans-hex-2-enoyl-ACP => NAD + 4-methyl-hexanoyl-ACP  (cytosol)
   Genes: unknown gene

89. 4-methyl-hexanoyl-ACP:malonyl-[acyl-carrier-protein] C-acyltransferase (decarboxylating), EC 2.3.1.0
   H+ + Malonyl-acyl-carrierprotein- + 4-methyl-hexanoyl-ACP => CO2 + ACP + 6-methyl-3-oxo-octanoyl-ACP  (cytosol)
   Genes: unknown gene

90. 6-methyl-3-oxo-octanoyl-ACP:NADP+ oxidoreductase, EC 1.1.1.0
   H+ + NADPH + 6-methyl-3-oxo-octanoyl-ACP <=> NADP + 6-methyl-3-hydroxy-octanoyl-ACP  (cytosol)

91. 6-methyl-3-hydroxy-octanoyl-ACP hydro-lyase, EC 4.2.1.0
   6-methyl-3-hydroxy-octanoyl-ACP => H2O + 6-methyl-trans-oct-2-enoyl-ACP  (cytosol)
   Genes: unknown gene

92. 6-methyl-trans-oct-2-enoyl-ACP:NAD+ oxidoreductase (A-specific), EC 1.3.1.0
   H+ + NADH + 6-methyl-trans-oct-2-enoyl-ACP => NAD + 6-methyl-octanoyl-ACP  (cytosol)
   Genes: unknown gene

93. 6-methyl-octanoyl-ACP:malonyl-[acyl-carrier-protein] C-acyltransferase (decarboxylating), EC 2.3.1.0
   H+ + Malonyl-acyl-carrierprotein- + 6-methyl-octanoyl-ACP => CO2 + ACP + 8-methyl-3-oxo-decanoyl-ACP  (cytosol)
   Genes: unknown gene

94. 8-methyl-3-oxo-decanoyl-ACP:NADP+ oxidoreductase, EC 1.1.1.0
   H+ + NADPH + 8-methyl-3-oxo-decanoyl-ACP <=> NADP + 8-methyl-3-hydroxy-decanoyl-ACP  (cytosol)

95. 8-methyl-3-hydroxy-decanoyl-ACP hydro-lyase, EC 4.2.1.0
   8-methyl-3-hydroxy-decanoyl-ACP => H2O + 8-methyl-trans-dec-2-enoyl-ACP  (cytosol)
   Genes: unknown gene

96. 8-methyl-trans-dec-2-enoyl-ACP:NAD+ oxidoreductase (A-specific), EC 1.3.1.0
   H+ + NADH + 8-methyl-trans-dec-2-enoyl-ACP => NAD + 8-methyl-decanoyl-ACP  (cytosol)
   Genes: unknown gene

97. 8-methyl-decanoyl-ACP:malonyl-[acyl-carrier-protein] C-acyltransferase (decarboxylating), EC 2.3.1.0
   H+ + Malonyl-acyl-carrierprotein- + 8-methyl-decanoyl-ACP => CO2 + 10-methyl-3-oxo-dodecanoyl-ACP + ACP  (cytosol)
   Genes: unknown gene

98. 10-methyl-3-oxo-dodecanoyl-ACP:NADP+ oxidoreductase, EC 1.1.1.0
   H+ + NADPH + 10-methyl-3-oxo-dodecanoyl-ACP <=> NADP + 10-methyl-3-hydroxy-dodecanoyl-ACP  (cytosol)

99. 10-methyl-3-hydroxy-dodecanoyl-ACP hydro-lyase, EC 4.2.1.0
   10-methyl-3-hydroxy-dodecanoyl-ACP => H2O + 10-methyl-trans-dodec-2-enoyl-ACP  (cytosol)
   Genes: unknown gene

100. 10-methyl-trans-dodec-2-enoyl-ACP:NAD+ oxidoreductase (A-specific), EC 1.3.1.0
   H+ + NADH + 10-methyl-trans-dodec-2-enoyl-ACP => NAD + 10-methyl-dodecanoyl-ACP  (cytosol)
   Genes: unknown gene

101. 10-methyl-dodecanoyl-ACP:malonyl-[acyl-carrier-protein] C-acyltransferase (decarboxylating), EC 2.3.1.0
   H+ + Malonyl-acyl-carrierprotein- + 10-methyl-dodecanoyl-ACP => CO2 + 12-methyl-3-oxo-tetra-decanoyl-ACP + ACP  (cytosol)
   Genes: unknown gene

102. 12-methyl-3-oxo-tetra-decanoyl-ACP:NADP+ oxidoreductase, EC 1.1.1.0
   H+ + NADPH + 12-methyl-3-oxo-tetra-decanoyl-ACP <=> NADP + 12-methyl-3-hydroxy-tetra-decanoyl-ACP  (cytosol)

103. 12-methyl-3-hydroxy-tetra-decanoyl-ACP hydro-lyase, EC 4.2.1.0
   12-methyl-3-hydroxy-tetra-decanoyl-ACP => H2O + 12-methyl-trans-tetra-dec-2-enoyl-ACP  (cytosol)
   Genes: unknown gene

104. 12-methyl-trans-tetra-dec-2-enoyl-ACP:NAD+ oxidoreductase (A-specific), EC 1.3.1.0
   H+ + NADH + 12-methyl-trans-tetra-dec-2-enoyl-ACP => NAD + 12-methyl-tetra-decanoyl-ACP  (cytosol)
   Genes: unknown gene

105. 12-methyl-tetra-decanoyl-ACP:malonyl-[acyl-carrier-protein] C-acyltransferase (decarboxylating), EC 2.3.1.0
   H+ + Malonyl-acyl-carrierprotein- + 12-methyl-tetra-decanoyl-ACP => CO2 + ACP + 14-methyl-3-oxo-hexa-decanoyl-ACP  (cytosol)
   Genes: unknown gene

106. 14-methyl-3-oxo-hexa-decanoyl-ACP:NADP+ oxidoreductase, EC 1.1.1.0
   H+ + NADPH + 14-methyl-3-oxo-hexa-decanoyl-ACP <=> NADP + 14-methyl-3-hydroxy-hexa-decanoyl-ACP  (cytosol)

107. 14-methyl-3-hydroxy-hexa-decanoyl-ACP hydro-lyase, EC 4.2.1.0
   14-methyl-3-hydroxy-hexa-decanoyl-ACP => H2O + 14-methyl-trans-hexa-dec-2-enoyl-ACP  (cytosol)
   Genes: unknown gene

108. 14-methyl-trans-hexa-dec-2-enoyl-ACP:NAD+ oxidoreductase (A-specific), EC 1.3.1.0
   H+ + NADH + 14-methyl-trans-hexa-dec-2-enoyl-ACP => NAD + 14-methyl-hexa-decanoyl-ACP  (cytosol)
   Genes: unknown gene

109. 14-methyl-hexa-decanoyl-ACP:[acyl-carrier-protein] transferase, EC 2.3.1.0
   CoA + 14-methyl-hexa-decanoyl-ACP => fa12coa + ACP  (cytosol)
   Genes: unknown gene

110. 5-methyl-3-oxo-hexanoyl-ACP:NADP+ oxidoreductase, EC 1.1.1.0
   H+ + NADPH + 5-methyl-3-oxo-hexanoyl-ACP <=> NADP + 5-methyl-3-hydroxy-hexanoyl-ACP  (cytosol)

111. 5-methyl-3-hydroxy-hexanoyl-ACP hydro-lyase, EC 4.2.1.0
   5-methyl-3-hydroxy-hexanoyl-ACP => H2O + 5-methyl-trans-hex-2-enoyl-ACP  (cytosol)
   Genes: unknown gene

112. 5-methyl-trans-hex-2-enoyl-ACP:NAD+ oxidoreductase (A-specific), EC 1.3.1.0
   H+ + NADH + 5-methyl-trans-hex-2-enoyl-ACP => NAD + 5-methyl-hexanoyl-ACP  (cytosol)
   Genes: unknown gene

113. 7-methyl-3-oxo-octanoyl-ACP:NADP+ oxidoreductase, EC 1.1.1.0
   H+ + NADPH + 7-methyl-3-oxo-octanoyl-ACP <=> NADP + 7-methyl-3-hydroxy-octanoyl-ACP  (cytosol)

114. 7-methyl-3-hydroxy-octanoyl-ACP hydro-lyase, EC 4.2.1.0
   7-methyl-3-hydroxy-octanoyl-ACP => H2O + 7-methyl-trans-oct-2-enoyl-ACP  (cytosol)
   Genes: unknown gene

115. 7-methyl-trans-oct-2-enoyl-ACP:NAD+ oxidoreductase (A-specific), EC 1.3.1.0
   H+ + NADH + 7-methyl-trans-oct-2-enoyl-ACP => NAD + 7-methyl-octanoyl-ACP  (cytosol)
   Genes: unknown gene

116. 7-methyl-octanoyl-ACP:malonyl-[acyl-carrier-protein] C-acyltransferase (decarboxylating), EC 2.3.1.0
   H+ + Malonyl-acyl-carrierprotein- + 7-methyl-octanoyl-ACP => CO2 + ACP + 9-methyl-3-oxo-decanoyl-ACP  (cytosol)
   Genes: unknown gene

117. 9-methyl-3-oxo-decanoyl-ACP:NADP+ oxidoreductase, EC 1.1.1.0
   H+ + NADPH + 9-methyl-3-oxo-decanoyl-ACP <=> NADP + 9-methyl-3-hydroxy-decanoyl-ACP  (cytosol)

118. 9-methyl-3-hydroxy-decanoyl-ACP hydro-lyase, EC 4.2.1.0
   9-methyl-3-hydroxy-decanoyl-ACP => H2O + 9-methyl-trans-dec-2-enoyl-ACP  (cytosol)
   Genes: unknown gene

119. 9-methyl-trans-dec-2-enoyl-ACP:NAD+ oxidoreductase (A-specific), EC 1.3.1.0
   H+ + NADH + 9-methyl-trans-dec-2-enoyl-ACP => NAD + 9-methyl-decanoyl-ACP  (cytosol)
   Genes: unknown gene

120. 9-methyl-decanoyl-ACP:malonyl-[acyl-carrier-protein] C-acyltransferase (decarboxylating), EC 2.3.1.0
   H+ + Malonyl-acyl-carrierprotein- + 9-methyl-decanoyl-ACP => CO2 + ACP + 11-methyl-3-oxo-dodecanoyl-ACP  (cytosol)
   Genes: unknown gene

121. 11-methyl-3-oxo-dodecanoyl-ACP:NADP+ oxidoreductase, EC 1.1.1.0
   H+ + NADPH + 11-methyl-3-oxo-dodecanoyl-ACP <=> NADP + 11-methyl-3-hydroxy-dodecanoyl-ACP  (cytosol)

122. 11-methyl-3-hydroxy-dodecanoyl-ACP hydro-lyase, EC 4.2.1.0
   11-methyl-3-hydroxy-dodecanoyl-ACP => H2O + 11-methyl-trans-dodec-2-enoyl-ACP  (cytosol)
   Genes: unknown gene

123. 11-methyl-trans-dodec-2-enoyl-ACP:NAD+ oxidoreductase (A-specific), EC 1.3.1.0
   H+ + NADH + 11-methyl-trans-dodec-2-enoyl-ACP => NAD + 11-methyl-dodecanoyl-ACP  (cytosol)
   Genes: unknown gene